Peptidoglycan biosynthesis in Bifidobacterium pseudolongum
Subsystem of 1694.0 (lanl/friendlyNets), a genome-scale metabolic model of Bifidobacterium pseudolongum. It holds 8 reactions and 7 genes.
The model file names no subsystems; reactions are grouped by the subsystem or pathway that their identifiers have in BiGG, VMH, KEGG or MetaCyc, so a group may be only a fragment of its pathway.

1. UDP-N-acetylmuramoyl-L-alanyl-D-glutamate:L-lysine gamma-ligase (ADP-forming) (rxn02009_c0), EC 6.3.2.7
   L-Lysine + UDP-N-acetylmuramoyl-L-alanyl-D-glutamate + ATP => UDP-N-acetylmuramoyl-L-alanyl-D-glutamyl-L-lysine + ADP + Phosphate + H+  (cytosol)
   Genes: WP_095507963.1

2. UDP-N-acetylmuramoyl-L-alanyl-D-glutamyl-L-lysine:alanyl-D-alanine (rxn03141_c0), EC 6.3.2.10
   Ala-Ala + UDP-N-acetylmuramoyl-L-alanyl-gamma-D-glutamyl-L-lysine + ATP => ADP + Phosphate + H+ + UDPMurAc(oyl-L-Ala-D-gamma-Glu-L-Lys-D-Ala-D-Ala)  (cytosol)
   Genes: WP_253610696.1

3. UDPMurAc(oyl-L-Ala-D-gamma-Glu-L-Lys-D-Ala-D-Ala):undecaprenyl-phosphate phospho-N-acetylmuramoyl-pentapeptide-transferase (rxn03903_c0), EC 2.7.8.13
   Undecaprenylphosphate + UDPMurAc(oyl-L-Ala-D-gamma-Glu-L-Lys-D-Ala-D-Ala) <=> MurAc(oyl-L-Ala-D-gamma-Glu-L-Lys-D-Ala-D-Ala)-diphospho- undecaprenol + UMP  (cytosol)
   Genes: WP_022858016.1

4. UDP-N-acetylmuramoyl-L-alanyl-gamma-D-glutamyl-meso-2,6-diaminopimeloyl-D-alanyl-D-alanine:undecaprenyl-phosphate phospho-N-acetylmuramoyl-pentapeptide-transferase (rxn03904_c0), EC 2.7.8.13
   UDP-N-acetylmuramoyl-L-alanyl-D-glutamyl-6-carboxy-L-lysyl-D-alanyl- D-alanine + Undecaprenylphosphate <=> UMP + Undecaprenyl-diphospho-N-acetylmuramoyl-L-alanyl-D-glutamyl-meso-2-6-diaminopimeloyl-D-alanyl-D-alanine  (cytosol)
   Genes: WP_022858016.1

5. UDP-N-acetyl-D-glucosamine:undecaprenyl-diphospho-N-acetylmuramoyl-L-alanyl-gamma-D-glutamyl-meso-2,6-diaminopimeloyl-D-alanyl-D-alanine 4-beta-N-acetylglucosaminlytransferase (rxn03408_c0), EC 2.4.1.227
   UDP-N-acetylglucosamine + Undecaprenyl-diphospho-N-acetylmuramoyl-L-alanyl-D-glutamyl-meso-2-6-diaminopimeloyl-D-alanyl-D-alanine <=> UDP + Undecaprenyl-diphospho-N-acetylmuramoyl--N-acetylglucosamine-L-ala-D-glu-meso-2-6-diaminopimeloyl-D-ala-D-ala  (cytosol)
   Genes: WP_253610699.1

6. UDP-N-acetyl-D-glucosamine:N-acetyl-alpha-D-muramyl(oyl-L-Ala-gamma-D-Glu-L-Lys-D-Ala-D-Ala)-diphosphoundecaprenol 4-beta-N-acetylglucosaminlytransferase (rxn03933_c0), EC 2.4.1.227
   UDP-N-acetylglucosamine + MurAc(oyl-L-Ala-D-gamma-Glu-L-Lys-D-Ala-D-Ala)-diphospho- undecaprenol <=> UDP + Undecaprenyl-diphospho-N-acetylmuramoyl-(N-acetylglucosamine)-L-alanyl-gamma-D-glutamyl-L-lysyl-D-alanyl-D-alanine  (cytosol)
   Genes: WP_253610699.1

7. Undecaprenyl-diphospho-N-acetylmuramoyl-(N-acetylglucosamine)-L-alanyl-gamma-D-glutamyl-L-lysyl-D-alanyl-D-alanine:ammonia ligase (ADP-forming) (rxn03407_c0), EC 6.3.5.-
   Undecaprenyl-diphospho-N-acetylmuramoyl-(N-acetylglucosamine)-L-alanyl-gamma-D-glutamyl-L-lysyl-D-alanyl-D-alanine + ATP + NH3 => Undecaprenyl-diphospho-N-acetylmuramoyl-(N-acetylglucosamine)-L-alanyl-D-isoglutaminyl-L-lysyl-D-alanyl-D-alanine + ADP + Phosphate + H+  (cytosol)
   Genes: WP_022858034.1 or WP_022857692.1

8. Undecaprenyl-diphosphate phosphohydrolase (rxn03901_c0), EC 3.6.1.27
   H2O + Bactoprenyl diphosphate => Phosphate + 2 H+ + Undecaprenylphosphate  (cytosol)
   Genes: WP_129917332.1